Starch and sucrose metabolism in Enterococcus faecium E1613
Subsystem of AGORA2 Enterococcus faecium E1613, a genome-scale metabolic model of Enterococcus faecium E1613, version 2.01. It holds 16 reactions and 10 genes.

- cellobiose + H2O → 2 D-glucose in the cytosol. 1,4-beta-D-Glucan glucohydrolase (EC 3.2.1.21), encoded by OII_RS09160 or OII_RS07470 or OII_RS17855 or OII_RS16790. MetaNetX MNXR6106.
- H2O + alpha-Methyl-D-glucoside ⇌ D-glucose + methanol in the cytosol. beta-glucosidase (methyl-alpha-D-glucoside) (EC 3.2.1.21), encoded by OII_RS16790 or OII_RS17855 or OII_RS07470 or OII_RS09160. MetaNetX MNXR94312.
- H2O + beta-Methylglucoside ⇌ D-glucose + methanol in the cytosol. beta-glucosidase (EC 3.2.1.21), encoded by OII_RS17855 or OII_RS07470 or OII_RS09160 or OII_RS16790. MetaNetX MNXR94313.
- Maltose + phosphate ⇌ beta D-Glucose 1-phosphate + D-glucose in the cytosol. Maltose phosphorylase (EC 2.4.1.8), encoded by OII_RS17220 and OII_RS17220. MetaNetX MNXR93724.
- phosphate + Trehalose ⇌ beta D-Glucose 1-phosphate + D-glucose in the cytosol. alpha,alpha-Trehalose:orthophosphate beta-D-glucosyltransferase (EC 2.4.1.64), encoded by OII_RS17220 and OII_RS17220. MetaNetX MNXR93767.
- Dextrin + 5 H2O → 6 D-glucose in the cytosol. Maltodextrin glucosidase (dextrin) (EC 3.2.1.20), encoded by OII_RS16700. MetaNetX MNXR94314.
- H2O + Isomaltose, Brachiose → 2 D-glucose in the cytosol. Isomaltose 6-alpha-D-glucanohydrolase (EC 3.2.1.10), encoded by OII_RS16700. MetaNetX MNXR93734.
- H2O + Maltose 6-phosphate → D-Glucose 6-phosphate + D-glucose in the cytosol. maltose-6-phosphate hydrolase (EC 3.2.1.122), encoded by OII_RS12050. MetaNetX MNXR93691.
- H2O + maltoheptaose → D-glucose + Maltohexaose in the cytosol. Maltodextrin glucosidase (maltoheptaose) (EC 3.2.1.1), encoded by OII_RS16700. MetaNetX MNXR94230.
- H2O + Maltohexaose → D-glucose + maltopentaose in the cytosol. Maltodextrin glucosidase (maltohexaose) (EC 3.2.1.1), encoded by OII_RS16700. MetaNetX MNXR94229.
- H2O + maltopentaose → D-glucose + Maltotetraose in the cytosol. Maltodextrin glucosidase (maltopentaose) (EC 3.2.1.1), encoded by OII_RS16700. MetaNetX MNXR93798.
- H2O + Maltotetraose → D-glucose + maltotriose in the cytosol. Maltodextrin glucosidase (maltotetraose) (EC 3.2.1.1), encoded by OII_RS16700. MetaNetX MNXR94228.
- H2O + maltotriose → D-glucose + Maltose in the cytosol. Maltodextrin Glucosidase (Maltotriose) (EC 3.2.1.20), encoded by OII_RS16700. MetaNetX MNXR101619.
- H2O + Maltose → 2 D-glucose in the cytosol. Alpha-Glucosidase (EC 3.2.1.20), encoded by OII_RS16700 or OII_RS10845. KEGG R00028; MetaNetX MNXR101350.
- Acetyl-CoA + Maltose ⇌ Acetyl-maltose + CoA in the cytosol. maltose O-acetyltransferase (EC 2.3.1.79), encoded by OII_RS16060. MetaNetX MNXR3392.
- H2O + alpha,alpha-Trehalose 6-phosphate → D-Glucose 6-phosphate + D-glucose in the cytosol. trehalose-6-phosphate hydrolase (EC 3.2.1.93), encoded by OII_RS17420. MetaNetX MNXR93690.